1440772.3 (emmamglass/PATHGENN): Reactions with no subsystem
Organism: Streptococcus pyogenes STAB901
86 reactions and 76 genes.
Identifiers like spyo:STAB901_01730 are KEGG genes, often of other species, which seem to stand in for this genome's matching genes.

reaction | equation | compartment | EC | gene rule | PMID
Acylphosphatase | 1,3-Bisphospho-D-glycerate + H2O -> 3-Phosphoglycerate + Phosphate + H+ | cytosol | 3.6.1.7 | spyo:STAB901_01730 | -
precorrin-6Y C5,15-methyltransferase (decarboxylating) | 2 S-Adenosyl-L-methionine + Cobalt-precorrin 6B <-> Cobalt-precorrin 8 + 2 S-Adenosyl-homocysteine + CO2 + H+ | cytosol | 2.1.1.132 | ful:C4N20_15065 or eav:EH197_13965 or mfe:Mefer_0878 | -
Monocarboxylic acid amide amidohydrolase | Monocarboxylic acid amide + H2O <-> Carboxylic acid + NH3 | cytosol | 3.5.1.4 | lagg:B0E33_10030 or vei:Veis_0353 or sph:MGAS10270_Spy0763 | -
Purine-Nucleoside:Phosphate Ribosyltransferase | Purine + Ribose 1-phosphate -> Nebularine + Phosphate | cytosol | 2.4.2.1 | sph:MGAS10270_Spy0756 or soz:Spy49_0708 | -
ATP:adenylylsulfate 3'-phosphotransferase | Adenylylselenate + ATP <-> 3'-Phosphoadenylylselenate + ADP + H+ | cytosol | 2.7.1.25 | fer:FNB15_04195 or bvl:BF3285c1_0489 or rpd:RPD_1153 or gur:Gura_3828 or rpe:RPE_1761 | -
Udp Glucose Nad 6 Oxidoreductase | UDP-glucose + H2O + NAD -> UDPglucuronate + NADH + 4 H+ | cytosol | - | spa:M6_Spy0483 or spy:SPy_2201 or sst:SSUST3_0748 or sph:MGAS10270_Spy1971 | -
6-Phospho-Beta-D-Glucosyl-(1->4)-D-Glucose 6-Phosphoglucohydrolase | cellobiose 6-phoshate + H2O <-> beta-D-Glucose + beta-D-Glucose 6-phosphate | cytosol | 3.2.1.86 | spyo:STAB901_05690 or spyo:STAB901_02665 or spyo:STAB901_06550 | -
CTP:tRNA cytidylyltransferase | tRNA with a 3' cytidine + CTP <-> tRNA with a 3' CC + PPi + H+ | cytosol | 2.7.7.72 | spg:SpyM3_0587 or cni:Calni_0967 or taci:TDSAC_1224 or jpo:G7058_11125 | -
ATP:tRNA adenylyltransferase | tRNA with a 3' CC + ATP <-> tRNA with a 3' CCA end + PPi + H+ | cytosol | 2.7.7.72 | spg:SpyM3_0587 or cni:Calni_0967 or taci:TDSAC_1224 or jpo:G7058_11125 | -
N-Acetylmuramoyl-Ala amidohydrolase | N-Acetylmuramoyl-Ala + H2O <-> N-Acetyl-D-muramoate + L-Alanine | cytosol | 3.5.1.28 | roc:HF520_02550 or aur:HMPREF9243_1865 or aoe:Clos_2439 or ciu:G4D55_17695 or cdj:BFC22_03470 or strn:SNAG_0077 | -
Protein biosynthesis | 0.5 L-Threonine + 0.05 L-Tryptophan + 0.5 L-Alanine + 0.25 L-Arginine + 0.5 L-Asparagine + 0.5 L-Aspartate + 0.05 L-Cysteine + 0.25 L-Glutamine + 0.5 L-Glutamate + 0.5 Glycine + 0.05 L-Histidine + 0.5 L-Isoleucine + 0.5 L-Leucine + 0.5 L-Lysine + 0.25 L-Methionine + 0.5 L-Phenylalanine + 0.25 L-Proline + 0.5 L-Serine + 0.25 L-Tyrosine + 0.5 L-Valine + H2O + 20 ATP -> Protein biosynthesis + 20 ADP + 20 Phosphate | cytosol | - | - | -
Biomass Reaction | 0.4 Protein biosynthesis + 0.15 RNA transcription + 0.05 DNA replication + 0.05 Lipid + 0.2 Cell Wall polymer + 0.2 Cofactor Pool + 20 H2O + 20 ATP -> Biomass + 20 ADP + 20 Phosphate | cytosol | - | - | -
Pled | 2 GTP <-> cdiGMP + 2 PPi + 2 H+ | cytosol | 2.7.7.65 | wsu:WS0344 or pht:BLM14_10260 or nam:NAMH_1049 or mev:Metev_1159 or mac:MA_2445 or pfac:PFJ30894_00939 | -
ATP:N-acetyl-D-glucosamine 1-phosphotransferase | N-Acetyl-beta-D-glucosamine + ATP <-> 2-acetamido-2-deoxy-1-O-phosphonato-alpha-D-glucopyranose + ADP + H+ | cytosol | 2.7.1.162 | cgrn:4412665_01849 or sgn:SGRA_0649 | -
4-(phosphonooxy)threonine:NAD oxidoreductase | NAD + 4-(Phosphonooxy)-threonine -> NADH + CO2 + 3-Amino-2-oxopropyl phosphate | cytosol | 1.1.1.262 | rhj:HZY79_12550 | -
[enzyme]-S-sulfanylcysteine:tRNA-uridine sulfurtransferase(ATP-hydrolysing) | tRNA uridine + C15812 + ATP <-> tRNA containing s2U + C15811 + PPi + AMP | cytosol | 2.8.1.4 | spb:M28_Spy1872 | -
Fructokinase | ATP + D-Fructose <-> ADP + H+ + D-fructose-6-phosphate | cytosol | 2.7.1.1, 2.7.1.4 | spyo:STAB901_07455 | -
Dihydrolipoamide Dehydrogenase | NAD + Dihydrolipoamide <-> NADH + H+ + Lipoamide | cytosol | 1.8.1.4 | spg:SpyM3_0664 | -
PYRUVATEDECARB-RXN | Lipoamide + Pyruvate + H+ -> S-Acetyldihydrolipoamide + CO2 | cytosol | 1.2.4.1 | spz:M5005_Spy0752 or soz:Spy49_0807 | -
3-Methyl-2-Oxobutanoate:Lipoamide Oxidoreductase(Decarboxylating And Acceptor-2-Methylpropanoylating) | H+ + 3-Methyl-2-oxobutanoate + Lipoamide -> S-(2-Methylpropionyl)-dihydrolipoamide + CO2 | cytosol | 1.2.4.4 | phm:PSMK_10410 | -
2-oxoisovalerate dehydrogenase, putative / 3-methyl-2-oxobutanoate dehydrogenase, putative / branched-chain alpha-keto acid dehydrogenase E1 alpha subunit, putative | 2-Oxo-3-methylvalerate + H+ + Lipoamide <-> S-(2-Methylbutanoyl)-dihydrolipoamide + CO2 | cytosol | 1.2.4.4 | phm:PSMK_10410 | -
3'(2'),5'-BISPHOSPHATE-NUCLEOTIDASE-RXN | Adenosine 3-5-bisphosphate + H2O -> Phosphate + AMP | cytosol | 3.1.3.7 | dpm:FNV33_05400 or spy:SPy_0720 or amar:AMRN_0349 or dal:Dalk_2742 or kst:KSMBR1_2007 | -
Citrate Oxaloacetate-Lyase (Forming Acetate From The Pro-S Carboxymethyl Group Of Citrate) | Citrate <-> Acetate + Oxaloacetate | cytosol | 4.1.3.6 | spyo:STAB901_05130 or spa:M6_Spy0895 or spm:spyM18_1137 | -
O3-Acetyl-L-serine acetate-lyase (adding hydrogen sulfide) | H2S2O3 + trdrd + O-Acetyl-L-serine <-> Sulfite + L-Cysteine + trdox + Acetate + H+ | cytosol | 2.5.1.47, 2.5.1.49 | mbry:B1812_01580 or spyo:STAB901_06675 | -
Acetate:citrate-(pro-3S)-lyase(thiol-form) ligase (AMP-forming) | Citrate (pro-3S)-lyase (thiol form) + ATP + Acetate <-> Citrate (pro-3S)-lyase (acetyl form) + PPi + AMP + H+ | cytosol | 6.2.1.22 | sph:MGAS10270_Spy1024 or spyh:L897_04505 | -
Hydrogen Sulfide Nadp Oxidoreductase | 3 H2O + NADP + H2S <-> NADPH + 5 H+ + Sulfite | cytosol | - | rpc:RPC_0660 or ble:BleG1_0799 | -
Amp,Sulfite:Thioredoxin-Disulfide Oxidoreductase(Adenosine-5'-Phosphosulfate-Forming) | APS + trdrd <-> AMP + H+ + Sulfite + trdox | cytosol | 1.8.4.10 | - | -
2'-Deoxyribonucleoside Triphosphate:Oxydized-Thioredoxin 2'-Oxidoreductase | 2'-Deoxyribonucleoside triphosphate + H2O + trdox <-> Ribonucleoside triphosphate + trdrd | cytosol | 1.17.4.2 | cace:CACET_c36640 | -
Nadh2-Dependent Aspartate Dehydrogenase | H2O + L-Aspartate + NAD(P)+ <-> NH3 + Oxaloacetate + H+ + NADH-P-OR-NOP | cytosol | 1.4.1.21 | - | -
4-Aminobenzoate Hydroxylase | NADH-P-OR-NOP + O2 + 2 H+ + ABEE <-> p-Aminophenol + NAD(P)+ + H2O + CO2 | cytosol | 1.14.13.27 | - | -
Dihydrodipicolinate Reductase | tetrahydrodipicolinate + NAD(P)+ <-> Dihydrodipicolinate + H+ + NADH-P-OR-NOP | cytosol | 1.3.1.26 | - | -
tRNA-guanine:queuine tRNA-ribosyltransferase | Base Q + tRNA guanine <-> tRNA queuine + Guanine | cytosol | 2.4.2.29 | psf:PSE_3210 or spyo:STAB901_01145 | -
rxn03282 | 5beta-Cholestane-3alpha,7alpha,26-triol + NAD <-> 3alpha,7alpha-Dihydroxy-5beta-cholestan-26-al + NADH + H+ | cytosol | 1.1.1.1 | std:SPPN_10495 | -
Udp-Glucose:1,2-Diacyl-3-O-(Alpha-D-Glucopyranosyl)-Sn-Glycerol (1->2) Glucosyltransferase | 1,2-Diacyl-3-O-(alpha-D-glucopyranosyl)-sn-glycerol + UDP-glucose <-> Glcalpha1->2Glcalpha1->3acyl2Gro + UDP | cytosol | 2.4.1.208 | spy:SPy_0515 | -
2-dehydro-L-idonate:NADP+ 5-oxidoreductase | 2-Dehydro-D-galactonate + NADP <-> 2,5-diketo-D-gluconate + NADPH + H+ | cytosol | 1.1.1.274 | shy:SHJG_0670 | -
UDP-N-acetyl-D-glucosamine:protein-O-beta-N-acetyl-D-glucosaminyl transferase | [Protein]-L-serine + UDP-N-acetylglucosamine <-> [Protein]-3-O-(N-acetyl-D-glucosaminyl)-L-serine + UDP | cytosol | 2.4.1.255 | boh:AKI39_10420 | -
Atp:L-Selenomethione S-Adenosyltransferase | H2O + ATP + Selenomethionine <-> Se-Adenosylselenomethionine + Phosphate + PPi + H+ | cytosol | 2.5.1.6 | spy:SPy_0538 or spm:spyM18_1372 | -
Cyanoglycoside glucohydrolase | Cyanoglycoside + H2O <-> Cyanohydrin + D-Glucose | cytosol | 3.2.1.21 | noa:BKM31_32915 | -
B-Galactosidase | Galactose + D-Glucose -> LACT + H2O | cytosol | 3.2.1.108, 3.2.1.23 | spyo:STAB901_06505 | -
Nicotinate Nucleotide Pyrophosphate Phosphoribosyltransferase Carboxylating | 3 Quinolinate + H+ + 5 PRPP -> 13 CO + 6 PPi + 3 Nicotinate ribonucleotide | cytosol | - | spyo:STAB901_01125 | -
glutathione-disulfide reductase | NADH + H+ + Oxidized glutathione <-> NAD + 2 GSH | cytosol | 1.8.1.7 | spyo:STAB901_03405 | -
UDP-N-acetylmuramoyl-L-alanyl-gamma-D-glutamyl-L-lysyl-D-alanyl-D-alanine carboxypeptidase | H2O + UDPMurAc(oyl-L-Ala-D-gamma-Glu-L-Lys-D-Ala-D-Ala) <-> UDP-N-acetylmuramoyl-L-alanyl-D-glutamyl-L-lysyl-D-alanine + D-Alanine | cytosol | - | - | -
Udp-N-Acetylmuramoyl-L-Alanyl-Gamma-D-Glutamyl-L-Lysyl-D-Alanyl-D-Alanine Carboxypeptidase | H2O + UDP-N-acetylmuramoyl-L-alanyl-D-glutamyl-L-lysyl-D-alanyl-D-alanine <-> UDP-N-acetylmuramoyl-L-alanyl-D-glutamyl-L-lysyl-D-alanine + D-Alanine | cytosol | 3.4.17.8 | - | -
Teichoic acid biosynthesis | N-Acetyl-beta-D-mannosaminyl-1,4-N-acetyl-D- glucosaminyldiphosphoundecaprenol + CDPglycerol -> Teichoic acid + CMP | cytosol | - | - | -
Gram positive cell wall biosynthesis | 0.05 Teichoic acid + 1.5 generic peptidoglycan (mass) -> Cell Wall polymer | cytosol | - | - | -
L-homocysteine hydrogen-sulfide-lyase | Homocysteine <-> 2-Aminobut-2-enoate + H+ + H2S | cytosol | 4.4.1.2 | - | -
Protoporphyrinogen oxidase | 3 O2 + 6 H+ + ProtoporphyrinogenIX <-> Protoporphyrin + 6 H2O | cytosol | 1.3.3.4 | - | -
protoporphyrinogen oxidase anaerobic | ProtoporphyrinogenIX <-> 6 H+ + Protoporphyrin | cytosol | - | - | -
protoporphyrinogen oxidase (anaerobic) | 3 Fumarate + ProtoporphyrinogenIX <-> 3 Succinate + Protoporphyrin | cytosol | 1.3.3.4 | - | -
nitrite oxidase | O2 + 2 Nitrite -> 2 H+ + 2 Nitrate | cytosol | - | - | -
Benzoate,NADH:oxygen oxidoreductase (1,2-hydroxylating, | Benzoate + NADH + O2 -> NAD + CO2 + Catechol | cytosol | 1.14.12.10 | - | -
diacylglycerol kinase (n-C14:0) | 1,2-Diacyl-sn-glycerol ditetradecanoyl + ATP <-> 1,2-ditetradecanoyl-sn-glycerol 3-phosphate + ADP | cytosol | 2.7.1.107 | - | -
1-tetradecanoyl-sn-glycerol 3-phosphate O-acyltransferase (n-C14:0) | 1-tetradecanoyl-sn-glycerol 3-phosphate + H+ + Myristoyl-ACP <-> 1,2-ditetradecanoyl-sn-glycerol 3-phosphate + ACP | cytosol | 2.3.1.51 | - | -
glycerol-3-phosphate acyltransferase (C14:0) | Glycerol-3-phosphate + Myristoyl-ACP <-> 1-tetradecanoyl-sn-glycerol 3-phosphate + ACP | cytosol | 2.3.1.15 | - | -
CDP-Diacylglycerol pyrophostatase (n-C14:0) | CDP-1,2-ditetradecanoylglycerol + H2O <-> CMP + H+ + 1,2-ditetradecanoyl-sn-glycerol 3-phosphate | cytosol | 3.6.1.26 | - | -
(S)-2-Aceto-2-hydroxybutanoate pyruvate-lyase (carboxylating) | 2-Oxobutyrate + 2-Hydroxyethyl-ThPP <-> 2-Aceto-2-hydroxybutanoate + TPP | cytosol | 2.2.1.6 | - | -
Lumped Isoleucine Synthesis | 2-Aceto-2-hydroxybutanoate + NADPH + H+ <-> H2O + NADP + 3MOP | cytosol | 1.1.1.86, 4.2.1.9 | - | -
Cofactor Pool | 0.005 Ca2+ + 0.005 K+ + 0.005 BIOT + 0.005 PAN + 0.005 Pyridoxol + 0.005 Folate + 0.005 Nicotinamide + 0.005 ABEE + 0.005 Riboflavin + 0.005 Thiamin + 0.005 Co2+ + 0.005 Mn2+ + 0.005 Mg + 0.005 Na+ + 0.005 Fe2+ + 0.005 Cl- + 0.005 Acetyl-CoA + 0.0005 CoA + 0.0005 FAD + 0.005 NAD + 0.005 NADH + 0.005 NADP + 0.005 NADPH + 0.005 ATP + 0.005 ADP + 0.5 Phosphate + 0.005 PPi + 0.005 GTP + 0.005 GDP -> Cofactor Pool | cytosol | - | - | -
Sodium Pump | H2O [extracellular] + ATP [cytosol] + 2 K+ [extracellular] + 3 Na+ [extracellular] <-> ADP [cytosol] + Phosphate [cytosol] + H+ [cytosol] + 2 K+ [cytosol] + 3 Na+ [cytosol] | several | 3.6.3.9, 7.2.2.l | - | -
palmitoyl-UDP-glucosyltransferase (monoglucosyl) | 1,2-Diacyl-sn-glycerol dihexadecanoyl + UDP-glucose <-> Monoglucosyl-1,2 dipalmitoylglycerol + UDP | cytosol | - | - | -
Lipid composition | 0.005 Phosphatidylglycerophosphate ditetradecanoyl + 0.005 Diglucosyl-1,2 dipalmitoylglycerol + 0.005 Diglucosyl-1,2 dimyristoylglycerol + 0.005 Monoglucosyl-1,2 dimyristoylglycerol + 0.005 Phosphatidylglycerophosphate dihexadecanoyl + 0.005 Phosphatidylglycerol dioctadecanoyl + 0.005 Monoglucosyl-1,2 dipalmitoylglycerol -> Lipid | cytosol | - | - | -
palmitoyl-UDP-glucosyltransferase (diglucosyl) | UDP-glucose + Monoglucosyl-1,2 dipalmitoylglycerol <-> UDP + Diglucosyl-1,2 dipalmitoylglycerol | cytosol | - | - | -
RNA transcription | 0.5 CTP + 0.5 UTP + 2 ATP + 0.5 GTP + H2O -> RNA transcription + 2 ADP + 2 Phosphate + PPi | cytosol | - | - | -
Peptidoglycan synthesis | Undecaprenyl-diphospho-N-acetylmuramoyl-(N-acetylglucosamine)-L-alanyl-gamma-D-glutamyl-L-lysyl-D-alanyl-D-alanine + Undecaprenyl-diphospho-N-acetylmuramoyl--N-acetylglucosamine-L-ala-D-glu-meso-2-6-diaminopimeloyl-D-ala-D-ala + 4 ATP + H2O -> generic peptidoglycan (mass) + Bactoprenyl diphosphate + 0.5 D-Alanine + 4 ADP + 4 Phosphate | cytosol | - | - | -
mevalonate kinase (gtp) | GTP + Mevalonic acid <-> GDP + H+ + 5-phosphomevalonate | cytosol | - | - | -
diacylglycerol kinase (n-C16:0) | ATP + 1,2-Diacyl-sn-glycerol dihexadecanoyl <-> ADP + 1,2-dihexadecanoyl-sn-glycerol 3-phosphate | cytosol | 2.7.1.107 | - | -
Phospholipase A1 (phosphatidate, n-C16:0) (periplasm) | 1,2-dihexadecanoyl-sn-glycerol 3-phosphate + H2O <-> 2-hexadecanoyl-sn-glycerol 3-phosphate + H+ + Palmitate | cytosol | 3.1.1.32 | - | -
Lysophospholipase L2 (2-acylglycerophosphotidate, n-C16:0) | H2O + 2-hexadecanoyl-sn-glycerol 3-phosphate <-> 2 H+ + Glycerol-3-phosphate + Palmitate | cytosol | 3.1.1.5 | - | -
Phosphatidylglycerol synthase (n-C16:0) | CDP-1,2-dihexadecanoylglycerol + Glycerol-3-phosphate <-> Phosphatidylglycerophosphate dihexadecanoyl + CMP | cytosol | 2.7.8.5 | - | -
Lysophospholipase L2 (2-acylglycerophosphotidate, n-C18:0) | H2O + 2-octadecanoyl-sn-glycerol 3-phosphate <-> 2 H+ + Glycerol-3-phosphate + ocdca | cytosol | 3.1.1.5 | - | -
Phosphatidylglycerol synthase (n-C14:0) | CDP-1,2-ditetradecanoylglycerol + Glycerol-3-phosphate <-> CMP + Phosphatidylglycerophosphate ditetradecanoyl | cytosol | 2.7.8.5 | - | -
Phospholipase A1 (phosphatidate, n-C18:0) (periplasm) | H2O + 1,2-dioctadecanoyl-sn-glycerol 3-phosphate <-> ocdca + 2-octadecanoyl-sn-glycerol 3-phosphate + H+ | cytosol | 3.1.1.32 | - | -
CDP-diacylglycerol synthetase (n-C16:0) | CTP + 1,2-dihexadecanoyl-sn-glycerol 3-phosphate <-> PPi + H+ + CDP-1,2-dihexadecanoylglycerol | cytosol | 2.7.7.41 | - | -
L Glutamate Ferredoxin Oxidoreductase Transaminating | 7 Reducedferredoxin + 10 2-Oxoglutarate + 10 L-Glutamine + 20 H+ <-> 7 Oxidizedferredoxin + 20 L-Glutamate | cytosol | - | - | -
myristoyl-UDP-glucosyltransferase (monoglucosyl) | UDP-glucose + 1,2-Diacyl-sn-glycerol ditetradecanoyl <-> UDP + Monoglucosyl-1,2 dimyristoylglycerol | cytosol | - | - | -
myristoyl-UDP-glucosyltransferase (diglucosyl) | UDP-glucose + Monoglucosyl-1,2 dimyristoylglycerol <-> UDP + Diglucosyl-1,2 dimyristoylglycerol | cytosol | - | - | -
DNA replication | dATP + 0.5 dCTP + TTP + 0.5 dGTP + 4 ATP + H2O -> DNA replication + 4 ADP + 4 Phosphate + PPi | cytosol | - | - | -
Methenyltetrahydrofolate cyclohydrolase | H2O + 5-Methyltetrahydrofolate -> 4 H+ + 10-Formyltetrahydrofolate | cytosol | 3.5.4.9 | - | -
rxn41598_c | N2 + 40 H2O + 40 ATP + 12 Reduced-ferredoxins <-> 40 ADP + 40 Phosphate + 2 NH3 + 26 H+ + 3 H2 + 12 Oxidized-ferredoxins | cytosol | 1.18.6.2 | - | -
rxn40643_c | 4 O2 + 2 L-Arginine + 4 H+ + 3 Reduced-flavodoxins <-> 2 NO + 4 H2O + 2 Citrulline + 3 Oxidized-flavodoxins | cytosol | 1.14.14.47 | - | -
biotin carboxylase | Holo-[carboxylase] + ATP + H2CO3 <-> Carboxybiotin-carboxyl-carrier protein + ADP + Phosphate + H+ | cytosol | 6.3.4.14 | spyo:STAB901_07205 | -
Acetyl-Coa Carboxylase (Biotin-Dependent) | Acetyl-CoA + Carboxybiotin-carboxyl-carrier protein <-> Malonyl-CoA + Holo-[carboxylase] | cytosol | 6.4.1.2 | spy:SPy_1744 or spb:M28_Spy1473 | -
B-Ketoacyl Synthetase (Palmitate, N-C16:0) | 14 NADPH + Acetyl-CoA + 20 H+ + 7 Malonyl-CoA -> 6 H2O + 14 NADP + 8 CoA + 7 CO2 + Palmitate | cytosol | - | - | -
B-Ketoacyl Synthetase (Octadecanoate) | 16 NADPH + Acetyl-CoA + 23 H+ + 8 Malonyl-CoA -> 7 H2O + 16 NADP + 9 CoA + 8 CO2 + ocdca | cytosol | - | - | -
cardiolipin hydrolase (periplasm, n-C18:0) | cardiolipin tetraoctadecanoyl + H2O <-> 1,2-dioctadecanoyl-sn-glycerol 3-phosphate + Phosphatidylglycerol dioctadecanoyl | cytosol | - | - | -
cardiolipin synthase (periplasmic, n-C18:0) | 2 Phosphatidylglycerol dioctadecanoyl <-> Glycerol + cardiolipin tetraoctadecanoyl | cytosol | - | - | -